10-trans-heptadecenoyl-CoA degradation (reductase-dependent, yeast) in Roseicyclus elongatus
Subsystem of Roseibacterium-elongatum (paromita98/RECONSTRUCTION-OF-GENOME-SCALE-METABOLIC-MODEL), a genome-scale metabolic model of Roseicyclus elongatus. It holds 29 reactions and 4 genes.

reaction | equation | compartment | EC | gene rule | PMID
Succinyl-CoA:acetyl-CoA C-acyltransferase | CoA + 3-Oxoadipyl-CoA → Acetyl-CoA + Succinyl-CoA | cytosol | 2.3.1.174 | NZ_CP004372_1_2277660_2278862 | -
acetyl-CoA:propanoyl-CoA 2-C-acetyltransferase | Acetyl-CoA + Propionyl-CoA ⇌ CoA + 2-Methylacetoacetyl-CoA | cytosol | 2.3.1.9, 2.3.1.16 | NZ_CP004372_1_2277660_2278862 | -
butanoyl-CoA:acetyl-CoA C-butanoyltransferase | Acetyl-CoA + Butyryl-CoA ⇌ CoA + 3-Oxohexanoyl-CoA | cytosol | 2.3.1.9, 2.3.1.16 | NZ_CP004372_1_2277660_2278862 | -
Octanoyl-CoA:acetyl-CoA C-acyltransferase | Acetyl-CoA + Octanoyl-CoA ⇌ CoA + 3-Oxodecanoyl-CoA | cytosol | 2.3.1.9, 2.3.1.16 | NZ_CP004372_1_2277660_2278862 | -
myristoyl-CoA:acetylCoA C-myristoyltransferase | Acetyl-CoA + Myristoyl-CoA ⇌ CoA + 3-Oxopalmitoyl-CoA | cytosol | 2.3.1.9, 2.3.1.16 | NZ_CP004372_1_2277660_2278862 | -
Decanoyl-CoA:acetyl-CoA C-acyltransferase | Acetyl-CoA + Decanoyl-CoA ⇌ CoA + 3-Oxododecanoyl-CoA | cytosol | 2.3.1.9, 2.3.1.16 | NZ_CP004372_1_2277660_2278862 | -
Hexanoyl-CoA:acetyl-CoA C-acyltransferase | Acetyl-CoA + Hexanoyl-CoA ⇌ CoA + 3-Oxooctanoyl-CoA | cytosol | 2.3.1.9, 2.3.1.16 | NZ_CP004372_1_2277660_2278862 | -
rxn03796 | CoA + Benzoyl acetyl-CoA ⇌ H+ + Acetyl-CoA + Benzoyl-CoA | cytosol | 2.3.1.9, 2.3.1.16 | NZ_CP004372_1_2277660_2278862 | -
Acyl-CoA:acetyl-CoA C-acyltransferase | Acetyl-CoA + Acyl-CoA ⇌ CoA + 3-Oxoacyl-CoA | cytosol | 2.3.1.9, 2.3.1.16 | NZ_CP004372_1_2277660_2278862 | -
Lauroyl-CoA:acetyl-CoA C-acyltransferase | Acetyl-CoA + Lauroyl-CoA ⇌ CoA + 3-Oxotetradecanoyl-CoA | cytosol | 2.3.1.9, 2.3.1.16 | NZ_CP004372_1_2277660_2278862 | -
rxn07681 | Acetyl-CoA + OPC6-CoA ⇌ CoA + 3-Oxo-OPC8-CoA | cytosol | 2.3.1.9, 2.3.1.16 | NZ_CP004372_1_2277660_2278862 | -
rxn07685 | Acetyl-CoA + OPC4-CoA ⇌ CoA + 3-Oxo-OPC6-CoA | cytosol | 2.3.1.9, 2.3.1.16 | NZ_CP004372_1_2277660_2278862 | -
rxn07689 | Acetyl-CoA + (+)-7-Isojasmonic acid CoA ⇌ CoA + 3-Oxo-OPC4-CoA | cytosol | 2.3.1.9, 2.3.1.16 | NZ_CP004372_1_2277660_2278862 | -
rxn07727 | Acetyl-CoA + (4Z,7Z,10Z,13Z,16Z,19Z)-Docosahexaenoyl-CoA ⇌ CoA + (6Z,9Z,12Z,15Z,18Z,21Z)-3-Oxotetracosahexa-6,9,12,15,18,21-enoyl-CoA | cytosol | 2.3.1.9, 2.3.1.16 | NZ_CP004372_1_2277660_2278862 | -
rxn07743 | Acetyl-CoA + (4Z,7Z,10Z,13Z,16Z)-Docosapentaenoyl-CoA ⇌ CoA + (6Z,9Z,12Z,15Z,18Z)-3-Oxotetracosapenta-6,9,12,15,18-enoyl-CoA | cytosol | 2.3.1.9, 2.3.1.16 | NZ_CP004372_1_2277660_2278862 | -
7-methyl-3-oxo-6-octenoyl-CoA:acetyl-CoA C-acyltransferase | CoA + 7-Methyl-3-oxo-6-octenoyl-CoA ⇌ Acetyl-CoA + 5-Methylhex-4-enoyl-CoA | cytosol | 2.3.1.9, 2.3.1.16 | NZ_CP004372_1_2277660_2278862 | -
3-methylcrotonyl-CoA:acetyl-CoA C-acyltransferase | CoA + 5-Methyl-3-oxo-4-hexenoyl-CoA ⇌ H+ + Acetyl-CoA + Dimethylacryloyl-CoA | cytosol | 2.3.1.9, 2.3.1.16 | NZ_CP004372_1_2277660_2278862 | -
3-cis-Dodecenoyl-CoA delta3-cis-delta2-trans-isomerase | (3Z)-Dodecenoyl-CoA ⇌ H+ + (2E)-Dodecenoyl-CoA | cytosol | 5.3.3.8 | NZ_CP004372_1_2295820_2297709 or NZ_CP004372_1_3503042_3505219 | -
cis,cis-3,6-Dodecadienoyl-CoA delta3-cis-delta2-trans-isomerase | cis,cis-3,6-Dodecadienoyl-CoA ⇌ trans,cis-Lauro-2,6-dienoyl-CoA | cytosol | 5.3.3.8 | NZ_CP004372_1_2295820_2297709 or NZ_CP004372_1_3503042_3505219 | -
acetyl-CoA C-acyltransferase, putative / 3-ketoacyl-CoA thiolase, putative | CoA + 3alpha,7alpha-Dihydroxy-5beta-24-oxocholestanoyl-CoA → Propionyl-CoA + Chenodeoxyglycocholoyl-CoA | cytosol | 2.3.1.9, 2.3.1.16 | NZ_CP004372_1_2277660_2278862 | -
hexadecenoyl-coa cis-trans isomerization | Hexadecenoyl-CoA → H+ + (2E)-Hexadecenoyl-CoA | cytosol | 5.3.3.8 | NZ_CP004372_1_2295820_2297709 or NZ_CP004372_1_3503042_3505219 | -
3-ketoacyl-CoA thiolase | CoA + 3-Oxostearoyl-CoA → H+ + Acetyl-CoA + Palmitoyl-CoA | cytosol | 2.3.1.9, 2.3.1.16 | NZ_CP004372_1_2277660_2278862 | -
acyl-CoA oxidase (hexadecanoyl-CoA), peroxisomal | O2 + Palmitoyl-CoA → H2O2 + (2E)-Hexadecenoyl-CoA | cytosol | 1.3.3.6 | NZ_CP004372_1_2206599_2205436 | -
Octadecenoyl-coa cis-trans isomerization | Octadecenoyl-CoA → (2E)-Octadecenoyl-CoA | cytosol | 5.3.3.8 | NZ_CP004372_1_2295820_2297709 or NZ_CP004372_1_3503042_3505219 | -
tetradecenoyl-coa cis-trans isomerization | Tetradecenoyl-CoA → H+ + (2E)-Tetradecenoyl-CoA | cytosol | 5.3.3.8 | NZ_CP004372_1_2295820_2297709 or NZ_CP004372_1_3503042_3505219 | -
acyl-CoA oxidase (octadecanoyl-CoA), peroxisomal | H+ + O2 + strcoa → H2O2 + (2E)-Octadecenoyl-CoA | cytosol | 1.3.3.6 | NZ_CP004372_1_2206599_2205436 | -
acyl-CoA oxidase | O2 + Myristoyl-CoA → H2O2 + (2E)-Tetradecenoyl-CoA | cytosol | 1.3.3.6 | NZ_CP004372_1_2206599_2205436 | -
acyl-CoA oxidase (dodecanoyl-CoA), peroxisomal | O2 + Lauroyl-CoA → H2O2 + (2E)-Dodecenoyl-CoA | cytosol | 1.3.3.6 | NZ_CP004372_1_2206599_2205436 | -
acyl-CoA oxidase (decanoyl-CoA), peroxisomal | O2 + Decanoyl-CoA → H2O2 + (2E)-Decenoyl-CoA | cytosol | 1.3.3.6 | NZ_CP004372_1_2206599_2205436 | -

Genes: NZ_CP004372_1_2277660_2278862, NZ_CP004372_1_2295820_2297709, NZ_CP004372_1_3503042_3505219, NZ_CP004372_1_2206599_2205436